Path2Models BMID000000142039: Reactions with no subsystem (part 2 of 6)
Organism: Renibacterium salmoninarum (strain ATCC 33209 / DSM 20767 / JCM 11484 / NBRC 15589 / NCIMB 2235)
822 reactions and 622 genes.

reaction | equation | compartment | EC | gene rule | PMID
MNXR61639_i | H2O + oligonucleotide <-> a nucleoside monophosphate | intracellular | 3.1.13.3 | MetaCyc_GHX1_3306_MONOMER | -
MNXR62054_i | H2O + a dinucleotide (nucleic acid) <-> 2 H(+) + 2 a nucleoside monophosphate | intracellular | 3.6.1.9 | MetaCyc_GHX1_2410_MONOMER | -
MNXR37944_i | a tRNA precursor with a 5' extension and a long 3' trailer <-> a tRNA precursor with a 5' extension + a nucleoside monophosphate | intracellular | 3.1.13.1 | MetaCyc_GHX1_1204_MONOMER | -
MNXR37999_i | ribonucleoside diphosphate + a tRNA precursor with a 5' extension <-> a tRNA precursor with a 5' extension and a short 3' extension + phosphate | intracellular | 2.7.7.56 | MetaCyc_GHX1_3545_MONOMER or MetaCyc_GHX1_1473_MONOMER | -
MNXR24313_i | a polycistronic tRNA precursor <-> a tRNA precursor with a 5' extension and a short 3' extension + a polycistronic tRNA precursor | intracellular | 3.1.26.12 | MetaCyc_GHX1_3252_MONOMER | -
MNXR37998_i | a tRNA precursor with a 5' extension and a long 3' trailer <-> a tRNA precursor with a 5' extension and a short 3' extension + a nucleoside monophosphate | intracellular | 3.1.13.1 | MetaCyc_GHX1_1204_MONOMER | -
MNXR38004_i | a nucleoside monophosphate <-> mutated tRNA | intracellular | 3.1.13.1 | MetaCyc_GHX1_1204_MONOMER | -
MNXR36848_i | a nucleoside monophosphate <-> RNase II degradation substrate mRNA | intracellular | 3.1.13.1 | MetaCyc_GHX1_1204_MONOMER | -
MNXR61637_i | H2O + single-stranded DNA <-> a single-stranded oligodeoxyribonucleotide + a nucleoside monophosphate | intracellular | 3.1.11.6 | MetaCyc_GHX1_1153_MONOMER or MetaCyc_GHX1_1154_MONOMER | -
MNXR24306_i | a polycistronic tRNA precursor <-> a polycistronic tRNA precursor + a tRNA precursor with a 5' extension and a long 3' trailer | intracellular | 3.1.26.12 | MetaCyc_GHX1_3252_MONOMER | -
MNXR61738_i | DNA + an alkylated nucleobase <-> an alkylated DNA + H2O | intracellular | 3.2.2.21 | MetaCyc_GHX1_798_MONOMER | -
MNXR36914_i | DNA + 2,6-diamino-5-formamido-4-hydroxypyrimidine <-> a DNA containing ring-opened 7-methylguanine + H2O | intracellular | 3.2.2.23 | MetaCyc_GHX1_78_MONOMER or MetaCyc_GHX1_473_MONOMER or MetaCyc_GHX1_1774_MONOMER or MetaCyc_GHX1_3272_MONOMER | -
MNXR61938_i | DNA + NAD(+) + (deoxynucleotides)(m) <-> AMP + beta-nicotinamide D-ribonucleotide + (deoxynucleotides)(m) | intracellular | 6.5.1.2 | MetaCyc_GHX1_2942_MONOMER | -
MNXR20784_i | H(+) + canavaninosuccinate + diphosphate(3-) + AMP <-> O-ureidohomoserine + ATP + L-aspartate(1-) | intracellular | 6.3.4.5 | MetaCyc_GHX1_783_MONOMER | -
MNXR24126_i | diphosphate(3-) + AMP + a tRNA 2-thiouridine34 + a [TusE sulfur carrier protein]-L-cysteine <-> a tRNA uridine34 + a [TusE sulfur carrier protein]-S-sulfanylcysteine + ATP | intracellular | - | MetaCyc_GHX1_1673_MONOMER | -
MNXR64146_i | diphosphate(3-) + AMP + a (R)-2-hydroxy straight chain 2,3,4-saturated fatty acyl CoA <-> CoA + ATP + a (R)-2-hydroxy straight chain 2,3,4-saturated fatty acid | intracellular | 6.2.1.- | - | -
MNXR24844_i | ATP + a tRNA precursor + 2 CTP(3-) <-> 3 diphosphate(3-) + a tRNA containing a 3' CCA end | intracellular | 2.7.7.72 | MetaCyc_GHX1_3545_MONOMER | -
8-oxo-dGTP diphosphohydrolase | H(+) + H2O + 8-oxo-dGTP <-> 2 H(+) + diphosphate(3-) + 8-oxo-dGMP | intracellular | 3.6.1.55 | MetaCyc_GHX1_3500_MONOMER | -
MNXR24114_i | H(+) + an apo glycine-cleavage complex H protein + lipoate + ATP <-> diphosphate(3-) + AMP + a [glycine-cleavage complex H protein] N6-lipoyl-L-lysine | intracellular | 2.7.7.63 | MetaCyc_GHX1_2090_MONOMER or MetaCyc_GHX1_3489_MONOMER | -
MNXR62752_i | a [lipoyl-carrier protein] N6-lipoyl-L-lysine + glycine cleavage system lipoyl carrier <-> a [glycine-cleavage complex H protein] N6-lipoyl-L-lysine + lipoylprotein | intracellular | 2.3.1.200 | - | -
MNXR20389_i | glycine + a [glycine-cleavage complex H protein] N6-lipoyl-L-lysine <-> a [glycine-cleavage complex H protein] N6-aminomethyldihydrolipoyl-L-lysine + CO(2) | intracellular | 1.4.4.2 | MetaCyc_GHX1_1722_MONOMER or MetaCyc_GHX1_1721_MONOMER | -
MNXR20390_i | a [glycine-cleavage complex H protein] N6-aminomethyldihydrolipoyl-L-lysine + (6S)-5,6,7,8-tetrahydrofolate <-> a [glycine-cleavage complex H protein] N6-dihydrolipoyl-L-lysine + NH4(+) + (6R)-5,10-methylenetetrahydrofolate | intracellular | 2.1.2.10 | MetaCyc_GHX1_971_MONOMER or MetaCyc_GHX1_1722_MONOMER | -
MNXR23378_i | H(+) + NADH(2-) + a [glycine-cleavage complex H protein] N6-lipoyl-L-lysine <-> a [glycine-cleavage complex H protein] N6-dihydrolipoyl-L-lysine + NAD(+) | intracellular | 1.8.1.4 | MetaCyc_GHX1_1722_MONOMER | -
MNXR20832_i | 2 H(+) + NADH(2-) + 5-methylsalicylate + dioxygen <-> CO(2) + H2O + NAD(+) + 4-methylcatechol | intracellular | 1.14.13.1 | MetaCyc_GHX1_2840_MONOMER | -
MNXR62231_i | 2-Hydroxymuconate semialdehyde + CO(2) <-> H(+) + H(+) + 2-hydroxy-5-carboxymuconate-6-semialdehyde | intracellular | - | - | -
MNXR21085_i | H(+) + 2-hydroxy-5-carboxymuconate-6-semialdehyde <-> 3,4-dihydroxybenzoate + dioxygen | intracellular | - | - | -
superoxide:superoxide oxidoreductase | 2 H(+) + 2 superoxide <-> hydrogen peroxide + dioxygen | intracellular | 1.15.1.1 | MetaCyc_GHX1_2272_MONOMER | -
MNXR63906_i | 4 H(+) + 2 H2O + 2 L-glutamine residue <-> 4 H(+) + 2 an ubiquinol + dioxygen | intracellular | 1.10.3.- | MetaCyc_GHX1_2419_MONOMER or MetaCyc_GHX1_2420_MONOMER | -
MNXR62587_i | 5 H(+) + 2 H2O + 2 L-glutamine residue <-> 5 H(+) + 2 an ubiquinol + dioxygen | intracellular | 1.10.3.10, 1.10.3.11 | MetaCyc_GHX1_2419_MONOMER or MetaCyc_GHX1_2420_MONOMER | -
MNXR63900_i | L-glutamine residue + sn-glycerol 3-phosphate(2-) <-> an ubiquinol + glycerone phosphate | intracellular | 1.1.5.3 | - | -
MNXR63948_i | (S)-dihydroorotate + L-glutamine residue <-> an ubiquinol + orotate | intracellular | 1.3.5.2, 1.3.99.11 | MetaCyc_GHX1_1588_MONOMER | -
MNXR61449_i | 2 a reduced c-type cytochrome + L-glutamine residue <-> an ubiquinol + 2 ferricytochrome c | intracellular | 1.10.2.2 | MetaCyc_GHX1_1577_MONOMER | -
MNXR62394_i | H2O + pyruvate + L-glutamine residue <-> CO(2) + an ubiquinol + acetate | intracellular | 1.2.5.1 | MetaCyc_GHX1_1562_MONOMER or MetaCyc_GHX1_1563_MONOMER | -
MNXR64189_i | succinate(2-) + L-glutamine residue <-> an ubiquinol + fumarate(2-) | intracellular | 1.3.5.1 | MetaCyc_GHX1_300_MONOMER | -
MNXR61961_i | beta-D-glucose + L-glutamine residue <-> an ubiquinol + D-glucono-1,5-lactone | intracellular | 1.1.5.2 | - | -
MNXR62271_i | ethanol + L-glutamine residue <-> an ubiquinol + acetaldehyde | intracellular | 1.1.5.5 | MetaCyc_GHX1_820_MONOMER | -
MNXR62045_i | 5 H(+) + NADH(2-) + L-glutamine residue <-> 4 H(+) + an ubiquinol + NAD(+) | intracellular | 1.6.5.3 | MetaCyc_GHX1_2208_MONOMER | -
MNXR21672_i | NADH(2-) + 4-chloro-crotonyl-CoA + CO(2) <-> chloroethylmalonyl-CoA + NAD(+) | intracellular | 1.1.1.- | - | -
MNXR62457_i | H(+) + 2 CoA + CO(2) + salinosporamide A <-> chloroethylmalonyl-CoA + L-3-cyclohex-2'-enylalanine + acetyl-CoA(4-) | intracellular | - | - | -
MNXR62456_i | H(+) + an aminated amine donor + 3-[(1S)-cyclohex-3-en-1-yl)]-2-oxopropanoate <-> L-3-cyclohex-2'-enylalanine + a deaminated amine donor | intracellular | 2.6.1.- | - | -
MNXR62627_i | CoA + 3-oxohexanoyl-CoA <-> acetyl-CoA(4-) + butanoyl-CoA | intracellular | 2.3.1.16 | MetaCyc_GHX1_2072_MONOMER or MetaCyc_GHX1_2690_MONOMER or MetaCyc_GHX1_3441_MONOMER | -
MNXR22325_i | CoA + 3,22-dioxochol-4-en-24-oyl-CoA <-> acetyl-CoA(4-) + 3-oxo-23,24-bisnorchol-4-en-22-oyl-CoA | intracellular | 2.3.1.16 | MetaCyc_GHX1_2072_MONOMER or MetaCyc_GHX1_2690_MONOMER or MetaCyc_GHX1_3441_MONOMER | -
MNXR63113_i | CoA + 3-oxodecanoyl-CoA <-> acetyl-CoA(4-) + octanoyl-CoA(4-) | intracellular | 2.3.1.16 | - | -
MNXR21332_i | CoA + 4-hydroxybenzoyl-acetyl-CoA <-> acetyl-CoA(4-) + 4-hydroxybenzoyl-CoA(4-) | intracellular | 2.3.1.16 | MetaCyc_GHX1_2072_MONOMER or MetaCyc_GHX1_2690_MONOMER or MetaCyc_GHX1_3441_MONOMER | -
MNXR22346_i | H2O + 3-[(3aS,4S,5R,7aS)-5-hydroxy-7a-methyl-1-oxo-octahydro-1H-inden-4-yl]-3-oxopropanoyl-CoA <-> H(+) + 3-[(3aS,4S,5R,7aS)-5-hydroxy-7a-methyl-1-oxo-octahydro-1H-indene-4-carboxylate + acetyl-CoA(4-) | intracellular | 3.1.2.- | - | -
MNXR61853_i | CoA + a [methyl-Co(III) corrinoid Fe-S protein] + carbon monoxide <-> acetyl-CoA(4-) + a [Co(I) corrinoid Fe-S protein] | intracellular | 2.3.1.169 | - | -
MNXR20546_i | 5-methyltetrahydrofolate(2-) + a [Co(I) corrinoid Fe-S protein] <-> (6S)-5,6,7,8-tetrahydrofolate + a [methyl-Co(III) corrinoid Fe-S protein] | intracellular | 2.1.1.258 | - | -
R09093 | (6R)-5,10-methylenetetrahydrofolate + H2O <-> formaldehyde + (6S)-5,6,7,8-tetrahydrofolate | intracellular | - | - | -
methanol:hydrogen-peroxide oxidoreductase | 2 H2O + formaldehyde <-> methanol + hydrogen peroxide | intracellular | 1.11.1.21, 1.11.1.6, 1.11.1.7 | RSal33209_0845 | -
MNXR63976_i | H2O + methyl β-D-glucoside 6-phosphate <-> methanol + beta-D-glucose 6-phosphate(2-) | intracellular | 3.2.1.86 | MetaCyc_GHX1_1702_MONOMER or MetaCyc_GHX1_3413_MONOMER | -
MNXR61839_i | H2O + 6-phosphonato-beta-D-glucosyl-(1->4)-D-glucose(2-) <-> beta-D-glucose + beta-D-glucose 6-phosphate(2-) | intracellular | 3.2.1.86 | MetaCyc_GHX1_1702_MONOMER or MetaCyc_GHX1_3413_MONOMER | -
MNXR19767_i | H2O + a 1,3-β-D-glucan <-> beta-D-glucose + a 1,3-β-D-glucan | intracellular | 3.2.1.39 | MetaCyc_GHX1_2054_MONOMER or MetaCyc_GHX1_2055_MONOMER or MetaCyc_GHX1_2056_MONOMER or MetaCyc_GHX1_2909_MONOMER or MetaCyc_GHX1_2910_MONOMER | -
MNXR39730_i | beta-D-glucose + alpha-maltotetraose <-> alpha-maltotriose + beta-maltose | intracellular | 2.4.1.25 | - | -
MNXR61672_i | starch + H2O <-> glucose + beta-maltose | intracellular | 3.2.1.1 | MetaCyc_GHX1_147_MONOMER or MetaCyc_GHX1_425_MONOMER | -
MNXR39720_i | H2O + alpha-maltotriose <-> beta-maltose + alpha-D-glucose | intracellular | 3.2.1.20 | MetaCyc_GHX1_3084_MONOMER or MetaCyc_GHX1_3085_MONOMER or MetaCyc_GHX1_3086_MONOMER or MetaCyc_GHX1_3408_MONOMER | -
MNXR62565_i | starch + H2O <-> D-glucopyranose + linear maltodextrin + beta-maltose | intracellular | 3.2.1.- | MetaCyc_GHX1_147_MONOMER or MetaCyc_GHX1_425_MONOMER | -
MNXR61690_i | alpha,alpha-trehalose + linear maltodextrin <-> a maltooligosyl-trehalose | intracellular | 3.2.1.141 | MetaCyc_GHX1_147_MONOMER or MetaCyc_GHX1_425_MONOMER | -
MNXR61837_i | linear maltodextrin <-> a maltooligosyl-trehalose | intracellular | 5.4.99.15 | - | -
MNXR63227_i | H2O + glycogen <-> linear maltodextrin | intracellular | 3.2.1.68 | MetaCyc_GHX1_413_MONOMER or MetaCyc_GHX1_1716_MONOMER or MetaCyc_GHX1_1717_MONOMER | -
1,4-alpha-D-Glucan:orthophosphate alpha-D-glucosyltransferase | linear maltodextrin + phosphate <-> linear maltodextrin + alpha-D-glucose 1-phosphate(2-) | intracellular | 2.4.1.1 | MetaCyc_GHX1_420_MONOMER | -
MNXR37313_i | beta-D-glucose 1-phosphate(2-) <-> alpha-D-glucose 1-phosphate(2-) | intracellular | - | - | -
D-Glucose-1-phosphate phosphohydrolase | H2O + alpha-D-glucose 1-phosphate(2-) <-> D-glucopyranose + phosphate | intracellular | 3.1.3.10 | - | -
MNXR61973_i | limit dextrin + alpha-D-glucose 1-phosphate(2-) <-> glycogen + phosphate | intracellular | 2.4.1.1 | MetaCyc_GHX1_420_MONOMER | -
MNXR61970_i | alpha-D-glucose <-> glycogen | intracellular | 2.4.1.18 | MetaCyc_GHX1_428_MONOMER | -
MNXR22897_i | glycogen <-> a glucosylated glycogenin | intracellular | 2.4.1.18 | - | -
MNXR37145_i | alpha-maltotetraose + alpha-D-glucose 1-phosphate(2-) <-> glycogen + phosphate | intracellular | 2.4.1.1 | MetaCyc_GHX1_420_MONOMER | -
MNXR19760_i | H2O + glycogen <-> beta-D-glucose + glycogen | intracellular | 3.2.1.3 | MetaCyc_GHX1_3122_MONOMER | -
MNXR19762_i | beta-D-glucose + a debranched limit dextrin <-> a limit dextrin with short branches + H2O | intracellular | 3.2.1.33 | - | -
MNXR63669_i | limit dextrin <-> a limit dextrin with short branches | intracellular | 2.4.1.25 | - | -
MNXR20123_i | H2O + beta-melibiose <-> beta-D-glucose + alpha-D-galactose | intracellular | 3.2.1.22 | MetaCyc_GHX1_148_MONOMER | -
MNXR19557_i | beta-D-glucose + long chain polyphosphate <-> beta-D-glucose 6-phosphate(2-) + long chain polyphosphate | intracellular | 2.7.1.63 | MetaCyc_GHX1_2474_MONOMER | -
MNXR20651_i | ATP + long chain polyphosphate <-> long chain polyphosphate + ADP | intracellular | 2.7.4.1 | MetaCyc_GHX1_965_MONOMER | -
MNXR20341_i | H2O + long chain polyphosphate <-> long chain polyphosphate + phosphate | intracellular | 3.6.1.11 | MetaCyc_GHX1_335_MONOMER or MetaCyc_GHX1_2729_MONOMER | -
MNXR61892_i | H2O + alpha-lactose <-> beta-D-glucose + beta-D-galactose | intracellular | 3.2.1.108, 3.2.1.23 | MetaCyc_GHX1_37_MONOMER or MetaCyc_GHX1_38_MONOMER or MetaCyc_GHX1_3151_MONOMER | -
3-Ketolactose galactohydrolase | H2O + 3'-ketolactose <-> beta-D-glucose + 3-keto-beta-D-galactose | intracellular | 3.2.1.23 | MetaCyc_GHX1_37_MONOMER or MetaCyc_GHX1_38_MONOMER or MetaCyc_GHX1_3151_MONOMER | -
MNXR23576_i | H2O + a debranched limit dextrin <-> beta-D-glucose | intracellular | 3.2.1.3 | MetaCyc_GHX1_3122_MONOMER | -
MNXR8754_i | beta-D-galactose <-> alpha-D-galactose | intracellular | 5.1.3.3, 5.1.3.- | MetaCyc_GHX1_3053_MONOMER | -
MNXR21524_i | stachyose + H2O <-> alpha-D-galactose + raffinose | intracellular | 3.2.1.22 | MetaCyc_GHX1_148_MONOMER | -
MNXR62547_i | A + alpha-D-galactose <-> H2O + alpha-D-galactoside | intracellular | 3.2.1.22 | MetaCyc_GHX1_148_MONOMER | -
MNXR20373_i | H(+) + alpha-D-galactose 1-phosphate(2-) + ADP <-> ATP + alpha-D-galactose | intracellular | 2.7.1.6 | MetaCyc_GHX1_3056_MONOMER | -
MNXR22116_i | H2O + XXLG xyloglucan oligosaccharide <-> beta-D-galactose + XXXG xyloglucan oligosaccharide | intracellular | 3.2.1.23 | MetaCyc_GHX1_37_MONOMER or MetaCyc_GHX1_38_MONOMER or MetaCyc_GHX1_3151_MONOMER | -
MNXR61701_i | H2O + a beta-D-galactoside <-> beta-D-galactose + a non galactosylated galactose acceptor | intracellular | 3.2.1.23 | MetaCyc_GHX1_37_MONOMER or MetaCyc_GHX1_38_MONOMER or MetaCyc_GHX1_3151_MONOMER | -
MNXR22118_i | 2 H2O + XLLG xyloglucan oligosaccharide <-> 2 beta-D-galactose + XXXG xyloglucan oligosaccharide | intracellular | 3.2.1.23 | MetaCyc_GHX1_37_MONOMER or MetaCyc_GHX1_38_MONOMER or MetaCyc_GHX1_3151_MONOMER | -
MNXR22117_i | H2O + XLXG xyloglucan oligosaccharide <-> beta-D-galactose + XXXG xyloglucan oligosaccharide | intracellular | 3.2.1.23 | MetaCyc_GHX1_37_MONOMER or MetaCyc_GHX1_38_MONOMER or MetaCyc_GHX1_3151_MONOMER | -
MNXR37629_i | a long-linear glucan + phosphate <-> a long-linear glucan + alpha-D-glucose 1-phosphate(2-) | intracellular | 2.4.1.1 | MetaCyc_GHX1_420_MONOMER | -
MNXR22480_i | H2O + a long-linear glucan <-> a short glucan | intracellular | 3.2.1.1 | MetaCyc_GHX1_147_MONOMER or MetaCyc_GHX1_425_MONOMER | -
MNXR37560_i | a linear malto-oligosaccharide + phosphate <-> a linear malto-oligosaccharide + alpha-D-glucose 1-phosphate(2-) | intracellular | 2.4.1.1 | MetaCyc_GHX1_420_MONOMER | -
MNXR37545_i | an exposed unphosphorylated, (α-1,6)-branched malto-oligosaccharide tail on amylopectin + H2O <-> a linear malto-oligosaccharide + amylopectin | intracellular | 3.2.1.68 | MetaCyc_GHX1_413_MONOMER or MetaCyc_GHX1_1716_MONOMER or MetaCyc_GHX1_1717_MONOMER | -
MNXR37839_i | alpha-D-glucose 1-phosphate(2-) <-> a debranched limit dextrin + phosphate | intracellular | 2.4.1.1 | MetaCyc_GHX1_420_MONOMER | -
MNXR63884_i | H2O + limit dextrin <-> alpha-maltotetraose + a debranched limit dextrin | intracellular | 3.2.1.33 | MetaCyc_GHX1_413_MONOMER | -
MNXR39737_i | alpha-maltotriose + alpha-D-glucose 1-phosphate(2-) <-> alpha-maltotetraose + phosphate | intracellular | 2.4.1.1 | MetaCyc_GHX1_420_MONOMER | -
MNXR63885_i | phosphate + alpha-D-glucose <-> alpha-D-glucose 1-phosphate(2-) + alpha-D-glucose | intracellular | 2.4.1.1 | MetaCyc_GHX1_420_MONOMER | -
MNXR14493_i | H2O + alpha-maltose <-> 2 alpha-D-glucose | intracellular | 3.2.1.107, 3.2.1.20, 3.2.1.22, 3.2.1.48, 3.2.1.84 | MetaCyc_GHX1_3084_MONOMER or MetaCyc_GHX1_3085_MONOMER or MetaCyc_GHX1_3086_MONOMER or MetaCyc_GHX1_3408_MONOMER | -
MNXR62020_i | H2O + alpha-D-glucose <-> alpha-D-glucose + alpha-D-glucose | intracellular | 3.2.1.20 | MetaCyc_GHX1_3084_MONOMER or MetaCyc_GHX1_3085_MONOMER or MetaCyc_GHX1_3086_MONOMER or MetaCyc_GHX1_3408_MONOMER | -
MNXR61734_i | H2O + alpha-D-glucose <-> alpha-maltohexaose + alpha-D-glucose | intracellular | 3.2.1.1, 3.2.1.98 | MetaCyc_GHX1_147_MONOMER or MetaCyc_GHX1_425_MONOMER | -
MNXR61869_i | H2O + alpha-D-glucose <-> alpha-maltopentaose + alpha-D-glucose | intracellular | 3.2.1.1 | MetaCyc_GHX1_147_MONOMER or MetaCyc_GHX1_425_MONOMER | -
MNXR14470_i | H2O + nigerose <-> 2 alpha-D-glucose | intracellular | 3.2.1.-, 3.2.1.20, 3.2.1.3 | MetaCyc_GHX1_1342_MONOMER or MetaCyc_GHX1_1363_MONOMER | -
MNXR63373_i | alpha-D-glucose <-> starch | intracellular | 2.4.1.18 | MetaCyc_GHX1_428_MONOMER | -
MNXR22478_i | starch + H2O <-> a large-branched glucan | intracellular | 3.2.1.1 | MetaCyc_GHX1_147_MONOMER or MetaCyc_GHX1_425_MONOMER | -
MNXR36903_i | H2O + a 1-6-α-D-glucan <-> a 1-6-α-D-glucan + beta-maltose | intracellular | 3.2.1.68 | MetaCyc_GHX1_413_MONOMER or MetaCyc_GHX1_1716_MONOMER or MetaCyc_GHX1_1717_MONOMER | -
MNXR36980_i | alpha,alpha-trehalose <-> beta-maltose | intracellular | 5.4.99.16 | MetaCyc_GHX1_426_MONOMER or MetaCyc_GHX1_427_MONOMER | -
MNXR21513_i | H(+) + a pimelyl-[acp] + methanol <-> a pimelyl-[acp] methyl ester + H2O | intracellular | 3.1.1.85 | - | -
MNXR21512_i | H(+) + an enoylpimelyl-[acp] methyl ester + NADPH <-> a pimelyl-[acp] methyl ester + NADP(+) | intracellular | 1.3.1.10 | - | -
2-dehydro-D-gluconate:NADP+ 2-oxidoreductase | H(+) + NADPH + 2,5-didehydro-D-gluconate <-> NADP(+) + 2-dehydro-D-gluconate | intracellular | 1.1.1.274 | MetaCyc_GHX1_1130_MONOMER or MetaCyc_GHX1_1952_MONOMER | -
reduced-riboflavin:NADP+ oxidoreductase | 2 H(+) + riboflavin + NADPH <-> H(+) + reduced riboflavin + NADP(+) | intracellular | 1.5.1.30, 1.5.1.41 | MetaCyc_GHX1_143_MONOMER or MetaCyc_GHX1_220_MONOMER or MetaCyc_GHX1_2269_MONOMER | -
MNXR62989_i | H(+) + NADPH + 3-oxo-docosapentaenoyl-CoA <-> NADP(+) + 3-hydroxy-docosapentaenoyl-CoA | intracellular | 1.1.1.100 | MetaCyc_GHX1_85_MONOMER or MetaCyc_GHX1_709_MONOMER or MetaCyc_GHX1_710_MONOMER or MetaCyc_GHX1_715_MONOMER or MetaCyc_GHX1_1806_MONOMER or MetaCyc_GHX1_1807_MONOMER or MetaCyc_GHX1_2071_MONOMER or MetaCyc_GHX1_2098_MONOMER or MetaCyc_GHX1_2130_MONOMER or MetaCyc_GHX1_3060_MONOMER or MetaCyc_GHX1_3061_MONOMER | -
MNXR23861_i | H(+) + NADPH + an acetoacetyl-[acp] <-> NADP(+) + a (R)-3-hydroxybutanoyl-[acp] | intracellular | 1.1.1.100 | MetaCyc_GHX1_85_MONOMER or MetaCyc_GHX1_709_MONOMER or MetaCyc_GHX1_710_MONOMER or MetaCyc_GHX1_715_MONOMER or MetaCyc_GHX1_1806_MONOMER or MetaCyc_GHX1_1807_MONOMER or MetaCyc_GHX1_2071_MONOMER or MetaCyc_GHX1_2098_MONOMER or MetaCyc_GHX1_2130_MONOMER or MetaCyc_GHX1_3060_MONOMER or MetaCyc_GHX1_3061_MONOMER | -
MNXR20006_i | H2O + a crotonyl-[acp] <-> a (R)-3-hydroxybutanoyl-[acp] | intracellular | 4.2.1.59 | - | -
MNXR62733_i | H(+) + NADPH + 3-oxo-eicosatrienoyl-CoA <-> NADP(+) + 3-hydroxy-eicosatrienoyl-CoA | intracellular | 1.1.1.100 | MetaCyc_GHX1_85_MONOMER or MetaCyc_GHX1_709_MONOMER or MetaCyc_GHX1_710_MONOMER or MetaCyc_GHX1_715_MONOMER or MetaCyc_GHX1_1806_MONOMER or MetaCyc_GHX1_1807_MONOMER or MetaCyc_GHX1_2071_MONOMER or MetaCyc_GHX1_2098_MONOMER or MetaCyc_GHX1_2130_MONOMER or MetaCyc_GHX1_3060_MONOMER or MetaCyc_GHX1_3061_MONOMER | -
MNXR64086_i | H(+) + a cis-delta17-3-oxo-C36:1-[acp] + NADPH <-> a cis-delta17-3-hydroxyC36:1-[acp] + NADP(+) | intracellular | 1.1.1.100 | MetaCyc_GHX1_85_MONOMER or MetaCyc_GHX1_709_MONOMER or MetaCyc_GHX1_710_MONOMER or MetaCyc_GHX1_715_MONOMER or MetaCyc_GHX1_1806_MONOMER or MetaCyc_GHX1_1807_MONOMER or MetaCyc_GHX1_2071_MONOMER or MetaCyc_GHX1_2098_MONOMER or MetaCyc_GHX1_2130_MONOMER or MetaCyc_GHX1_3060_MONOMER or MetaCyc_GHX1_3061_MONOMER | -
MNXR23864_i | H(+) + NADPH + a 3-oxo-hexanoyl-[acp] <-> an (R)-3-hydroxyhexanoyl-[acp] + NADP(+) | intracellular | 1.1.1.100 | MetaCyc_GHX1_85_MONOMER or MetaCyc_GHX1_709_MONOMER or MetaCyc_GHX1_710_MONOMER or MetaCyc_GHX1_715_MONOMER or MetaCyc_GHX1_1806_MONOMER or MetaCyc_GHX1_1807_MONOMER or MetaCyc_GHX1_2071_MONOMER or MetaCyc_GHX1_2098_MONOMER or MetaCyc_GHX1_2130_MONOMER or MetaCyc_GHX1_3060_MONOMER or MetaCyc_GHX1_3061_MONOMER | -
MNXR23865_i | H2O + a trans hex-2-enoyl-[acp] <-> an (R)-3-hydroxyhexanoyl-[acp] | intracellular | 4.2.1.59 | - | -
MNXR20969_i | H(+) + a 3-oxo-cis-Δ9-hexadecenoyl-[acp] + NADPH <-> a 3R-hydroxy cis Δ9-hexadecenoyl-[acp] + NADP(+) | intracellular | 1.1.1.100 | MetaCyc_GHX1_85_MONOMER or MetaCyc_GHX1_709_MONOMER or MetaCyc_GHX1_710_MONOMER or MetaCyc_GHX1_715_MONOMER or MetaCyc_GHX1_1806_MONOMER or MetaCyc_GHX1_1807_MONOMER or MetaCyc_GHX1_2071_MONOMER or MetaCyc_GHX1_2098_MONOMER or MetaCyc_GHX1_2130_MONOMER or MetaCyc_GHX1_3060_MONOMER or MetaCyc_GHX1_3061_MONOMER | -
MNXR20970_i | a 3R-hydroxy cis Δ9-hexadecenoyl-[acp] <-> a trans-Δ3-cis-Δ9-hexadecenoyl-[acp] + H2O | intracellular | 4.2.1.59 | - | -
MNXR20971_i | H(+) + a trans-Δ3-cis-Δ9-hexadecenoyl-[acp] + NADPH <-> NADP(+) + a palmitoleoyl-[acp] | intracellular | 1.3.1.10 | - | -
MNXR36778_i | a 3-oxo-cis-vaccenoyl-[acp] + CO(2) + holo-[acyl-carrier protein] <-> a palmitoleoyl-[acp] + a malonyl-[acp] | intracellular | 2.3.1.179 | - | -
MNXR37888_i | H2O + a palmitoleoyl-[acp] <-> H(+) + holo-[acyl-carrier protein] + palmitoleate | intracellular | 3.1.2.14 | - | -
MNXR62017_i | H(+) + holo-[acyl-carrier protein] + malonyl-CoA <-> CoA + a malonyl-[acp] | intracellular | 2.3.1.39 | MetaCyc_GHX1_1102_MONOMER | -
MNXR37884_i | CO(2) + a 3-oxo-myristoyl-[acp] + holo-[acyl-carrier protein] <-> a dodecanoyl-[acp] + a malonyl-[acp] | intracellular | 2.3.1.41 | MetaCyc_GHX1_82_MONOMER or MetaCyc_GHX1_83_MONOMER or MetaCyc_GHX1_1099_MONOMER or MetaCyc_GHX1_1101_MONOMER or MetaCyc_GHX1_1426_MONOMER or MetaCyc_GHX1_3093_MONOMER or MetaCyc_GHX1_3094_MONOMER or MetaCyc_GHX1_3095_MONOMER or MetaCyc_GHX1_3096_MONOMER or MetaCyc_GHX1_3283_MONOMER or MetaCyc_GHX1_3311_MONOMER or MetaCyc_GHX1_3312_MONOMER | -
MNXR37881_i | CO(2) + a 3-oxo-octanoyl-[acp] + holo-[acyl-carrier protein] <-> a malonyl-[acp] + a hexanoyl-[acp] | intracellular | 2.3.1.41 | MetaCyc_GHX1_82_MONOMER or MetaCyc_GHX1_83_MONOMER or MetaCyc_GHX1_1099_MONOMER or MetaCyc_GHX1_1101_MONOMER or MetaCyc_GHX1_1426_MONOMER or MetaCyc_GHX1_3093_MONOMER or MetaCyc_GHX1_3094_MONOMER or MetaCyc_GHX1_3095_MONOMER or MetaCyc_GHX1_3096_MONOMER or MetaCyc_GHX1_3283_MONOMER or MetaCyc_GHX1_3311_MONOMER or MetaCyc_GHX1_3312_MONOMER | -
MNXR24531_i | CoA + CO(2) + a 3-oxo-behenoyl-[acp] <-> icosanoyl-CoA(4-) + a malonyl-[acp] | intracellular | 2.3.1.41 | MetaCyc_GHX1_82_MONOMER or MetaCyc_GHX1_83_MONOMER or MetaCyc_GHX1_1099_MONOMER or MetaCyc_GHX1_1101_MONOMER or MetaCyc_GHX1_1426_MONOMER or MetaCyc_GHX1_3093_MONOMER or MetaCyc_GHX1_3094_MONOMER or MetaCyc_GHX1_3095_MONOMER or MetaCyc_GHX1_3096_MONOMER or MetaCyc_GHX1_3283_MONOMER or MetaCyc_GHX1_3311_MONOMER or MetaCyc_GHX1_3312_MONOMER | -
MNXR37882_i | CO(2) + a 3-oxo-decanoyl-[acp] + holo-[acyl-carrier protein] <-> an octanoyl-[acp] + a malonyl-[acp] | intracellular | 2.3.1.41 | MetaCyc_GHX1_82_MONOMER or MetaCyc_GHX1_83_MONOMER or MetaCyc_GHX1_1099_MONOMER or MetaCyc_GHX1_1101_MONOMER or MetaCyc_GHX1_1426_MONOMER or MetaCyc_GHX1_3093_MONOMER or MetaCyc_GHX1_3094_MONOMER or MetaCyc_GHX1_3095_MONOMER or MetaCyc_GHX1_3096_MONOMER or MetaCyc_GHX1_3283_MONOMER or MetaCyc_GHX1_3311_MONOMER or MetaCyc_GHX1_3312_MONOMER | -
MNXR63794_i | H(+) + an octanoyl-[acp] + malonyl-CoA <-> CoA + CO(2) + a 3-oxo-decanoyl-[acp] | intracellular | 2.3.1.41 | MetaCyc_GHX1_82_MONOMER or MetaCyc_GHX1_83_MONOMER or MetaCyc_GHX1_1099_MONOMER or MetaCyc_GHX1_1101_MONOMER or MetaCyc_GHX1_1426_MONOMER or MetaCyc_GHX1_3093_MONOMER or MetaCyc_GHX1_3094_MONOMER or MetaCyc_GHX1_3095_MONOMER or MetaCyc_GHX1_3096_MONOMER or MetaCyc_GHX1_3283_MONOMER or MetaCyc_GHX1_3311_MONOMER or MetaCyc_GHX1_3312_MONOMER | -
MNXR23871_i | H(+) + NADPH + a 3-oxo-decanoyl-[acp] <-> NADP(+) + an (R)-3-hydroxydecanoyl-[acp] | intracellular | 1.1.1.100 | - | -
MNXR20342_i | H2O + a trans-Δ2-decenoyl-[acp] <-> an (R)-3-hydroxydecanoyl-[acp] | intracellular | 4.2.1.59 | - | -
MNXR62742_i | H(+) + NADPH + a 3-oxo-docosapentaenoyl [acp] <-> NADP(+) + 3R-hydroxy-docosapentaenoyl [acp] | intracellular | 1.1.1.100 | MetaCyc_GHX1_85_MONOMER or MetaCyc_GHX1_709_MONOMER or MetaCyc_GHX1_710_MONOMER or MetaCyc_GHX1_715_MONOMER or MetaCyc_GHX1_1806_MONOMER or MetaCyc_GHX1_1807_MONOMER or MetaCyc_GHX1_2071_MONOMER or MetaCyc_GHX1_2098_MONOMER or MetaCyc_GHX1_2130_MONOMER or MetaCyc_GHX1_3060_MONOMER or MetaCyc_GHX1_3061_MONOMER | -
MNXR64056_i | H(+) + a cis,cis-delta7,25-3-oxo-C44:2-[acp] + NADPH <-> a cis,cis-delta7,25-3-hydroxyC44:2-[acp] + NADP(+) | intracellular | 1.1.1.100 | MetaCyc_GHX1_85_MONOMER or MetaCyc_GHX1_709_MONOMER or MetaCyc_GHX1_710_MONOMER or MetaCyc_GHX1_715_MONOMER or MetaCyc_GHX1_1806_MONOMER or MetaCyc_GHX1_1807_MONOMER or MetaCyc_GHX1_2071_MONOMER or MetaCyc_GHX1_2098_MONOMER or MetaCyc_GHX1_2130_MONOMER or MetaCyc_GHX1_3060_MONOMER or MetaCyc_GHX1_3061_MONOMER | -
MNXR64080_i | H(+) + a cis-delta5-3-oxo-C24:1-[acp] + NADPH <-> a cis-delta5-3-hydroxyC24:1-[acp] + NADP(+) | intracellular | 1.1.1.100 | MetaCyc_GHX1_85_MONOMER or MetaCyc_GHX1_709_MONOMER or MetaCyc_GHX1_710_MONOMER or MetaCyc_GHX1_715_MONOMER or MetaCyc_GHX1_1806_MONOMER or MetaCyc_GHX1_1807_MONOMER or MetaCyc_GHX1_2071_MONOMER or MetaCyc_GHX1_2098_MONOMER or MetaCyc_GHX1_2130_MONOMER or MetaCyc_GHX1_3060_MONOMER or MetaCyc_GHX1_3061_MONOMER | -
MNXR21508_i | H(+) + an enoylglutaryl-[acp] methyl ester + NADPH <-> a glutaryl-[acp] methyl ester + NADP(+) | intracellular | 1.3.1.10 | - | -
MNXR37413_i | a 3-oxo-pimelyl-[acp] methyl ester + CO(2) + holo-[acyl-carrier protein] <-> a glutaryl-[acp] methyl ester + a malonyl-[acp] | intracellular | 2.3.1.41 | MetaCyc_GHX1_82_MONOMER or MetaCyc_GHX1_83_MONOMER or MetaCyc_GHX1_1099_MONOMER or MetaCyc_GHX1_1101_MONOMER or MetaCyc_GHX1_1426_MONOMER or MetaCyc_GHX1_3093_MONOMER or MetaCyc_GHX1_3094_MONOMER or MetaCyc_GHX1_3095_MONOMER or MetaCyc_GHX1_3096_MONOMER or MetaCyc_GHX1_3283_MONOMER or MetaCyc_GHX1_3311_MONOMER or MetaCyc_GHX1_3312_MONOMER | -
MNXR37883_i | CO(2) + a 3-oxo-dodecanoyl-[acp] + holo-[acyl-carrier protein] <-> a decanoyl-[acp] + a malonyl-[acp] | intracellular | 2.3.1.41 | MetaCyc_GHX1_82_MONOMER or MetaCyc_GHX1_83_MONOMER or MetaCyc_GHX1_1099_MONOMER or MetaCyc_GHX1_1101_MONOMER or MetaCyc_GHX1_1426_MONOMER or MetaCyc_GHX1_3093_MONOMER or MetaCyc_GHX1_3094_MONOMER or MetaCyc_GHX1_3095_MONOMER or MetaCyc_GHX1_3096_MONOMER or MetaCyc_GHX1_3283_MONOMER or MetaCyc_GHX1_3311_MONOMER or MetaCyc_GHX1_3312_MONOMER | -
MNXR63795_i | H(+) + a decanoyl-[acp] + malonyl-CoA <-> CoA + CO(2) + a 3-oxo-dodecanoyl-[acp] | intracellular | 2.3.1.41 | MetaCyc_GHX1_82_MONOMER or MetaCyc_GHX1_83_MONOMER or MetaCyc_GHX1_1099_MONOMER or MetaCyc_GHX1_1101_MONOMER or MetaCyc_GHX1_1426_MONOMER or MetaCyc_GHX1_3093_MONOMER or MetaCyc_GHX1_3094_MONOMER or MetaCyc_GHX1_3095_MONOMER or MetaCyc_GHX1_3096_MONOMER or MetaCyc_GHX1_3283_MONOMER or MetaCyc_GHX1_3311_MONOMER or MetaCyc_GHX1_3312_MONOMER | -
MNXR23874_i | H(+) + NADPH + a 3-oxo-dodecanoyl-[acp] <-> a (R)-3-hydroxydodecanoyl-[acp] + NADP(+) | intracellular | 1.1.1.100 | - | -
MNXR23875_i | H2O + a trans dodec-2-enoyl-[acp] <-> a (R)-3-hydroxydodecanoyl-[acp] | intracellular | 4.2.1.59 | - | -
MNXR23932_i | H(+) + a 3-oxo-stearoyl-[acp] + NADPH <-> a (R)-3-hydroxystearoyl-[acp] + NADP(+) | intracellular | 1.1.1.100 | MetaCyc_GHX1_85_MONOMER or MetaCyc_GHX1_709_MONOMER or MetaCyc_GHX1_710_MONOMER or MetaCyc_GHX1_715_MONOMER or MetaCyc_GHX1_1806_MONOMER or MetaCyc_GHX1_1807_MONOMER or MetaCyc_GHX1_2071_MONOMER or MetaCyc_GHX1_2098_MONOMER or MetaCyc_GHX1_2130_MONOMER or MetaCyc_GHX1_3060_MONOMER or MetaCyc_GHX1_3061_MONOMER | -
MNXR23933_i | a trans-octadec-2-enoyl-[acp] + H2O <-> a (R)-3-hydroxystearoyl-[acp] | intracellular | 4.2.1.59 | - | -
MNXR64017_i | H(+) + a cis,cis-delta15,33-3-oxo-C52:2-[acp] + NADPH <-> a cis,cis-delta15,33-3-hydroxy C52:2-[acp] + NADP(+) | intracellular | 1.1.1.100 | MetaCyc_GHX1_85_MONOMER or MetaCyc_GHX1_709_MONOMER or MetaCyc_GHX1_710_MONOMER or MetaCyc_GHX1_715_MONOMER or MetaCyc_GHX1_1806_MONOMER or MetaCyc_GHX1_1807_MONOMER or MetaCyc_GHX1_2071_MONOMER or MetaCyc_GHX1_2098_MONOMER or MetaCyc_GHX1_2130_MONOMER or MetaCyc_GHX1_3060_MONOMER or MetaCyc_GHX1_3061_MONOMER | -